Streptomycin biosynthesis - Pseudoalteromonas translucida TAC125
KEGG pathway pha00521
Organism: Pseudoalteromonas translucida TAC125 (Prokaryotes > Bacteria > other Gammaproteobacteria > Pseudoalteromonas)
Projected from a reference pathway through KEGG orthologs, so not all of it need apply to this organism.
Class: Metabolism > Biosynthesis of other secondary metabolites

Reactions:
* D-Glucose 1-phosphate <=> D-Glucose 6-phosphate (R08639, EC 5.4.2.2). Catalysed by phosphoglucomutase: pgm (PSHAa1634).
* 1D-myo-Inositol 3-phosphate => myo-Inositol. 1D-myo-Inositol 3-phosphate + H2O <=> myo-Inositol + Orthophosphate (R01187, EC 3.1.3.25). Catalysed by myo-inositol-1(or 4)-monophosphatase: suhB (PSHAa0323).
* D-Glucose => D-Glucose 6-phosphate. ATP + D-Glucose <=> ADP + D-Glucose 6-phosphate (R00299, EC 2.7.1.2). Catalysed by glucokinase: PSHAa1364.
